Borkfalkia_sp904373255_corn_gapFilled_adapted (ParkinsonLab/Chicken_microbiome): pyrimidine deoxyribonucleotides de novo biosynthesis II
Organism: an organism or community that the file does not name
17 reactions and 2 genes.

1. NAD+ phosphohydrolase (rxn00076_c0), EC 3.6.1.23, 3.6.1.9, 3.6.1.19
   H2O + NAD -> 2 H+ + AMP + Nicotinamide ribonucleotide  (cytosol)
   Genes: k141_134_9792_11186

2. FAD nucleotidohydrolase (rxn00121_c0), EC 3.6.1.23, 3.6.1.9, 3.6.1.19
   H2O + FAD -> 2 H+ + AMP + FMN  (cytosol)
   Genes: k141_134_9792_11186

3. TMDSf (rxn11007_c0), EC 2.1.1.45
   dUMP + 5-10-Methylenetetrahydrofolate + FMNH2 <-> H+ + FMN + Tetrahydrofolate + dTMP  (cytosol)
   Genes: k141_217_1095_1895

4. UDP-glucose glucophosphohydrolase (rxn00212_c0), EC 3.6.1.23, 3.6.1.9, 3.6.1.19
   H2O + UDP-glucose -> 2 H+ + UMP + Glucose-1-phosphate  (cytosol)
   Genes: k141_134_9792_11186

5. GTP diphosphohydrolase (diphosphate-forming) (rxn00301_c0), EC 3.6.1.23, 3.6.1.9, 3.6.1.19
   H2O + GTP -> 2 H+ + PPi + GMP  (cytosol)
   Genes: k141_134_9792_11186

6. 3'-phosphoadenylyl-sulfate sulfohydrolase (rxn00359_c0), EC 3.6.1.23, 3.6.1.9, 3.6.1.19
   H2O + 3-phosphoadenylylsulfate -> 2 H+ + Adenosine 3-5-bisphosphate + Sulfate  (cytosol)
   Genes: k141_134_9792_11186

7. Uridine triphosphate pyrophosphohydrolase (rxn00463_c0), EC 3.6.1.23, 3.6.1.9, 3.6.1.19
   H2O + UTP -> 2 H+ + PPi + UMP  (cytosol)
   Genes: k141_134_9792_11186

8. Inosine 5'-triphosphate pyrophosphohydrolase (rxn00514_c0), EC 3.6.1.23, 3.6.1.9, 3.6.1.19
   H2O + ITP -> 2 H+ + PPi + IMP  (cytosol)
   Genes: k141_134_9792_11186

9. 2'-Deoxyguanosine 5'-triphosphate diphosphohydrolase (rxn01351_c0), EC 3.6.1.23, 3.6.1.9, 3.6.1.19
   H2O + dGTP -> 2 H+ + PPi + dGMP  (cytosol)
   Genes: k141_134_9792_11186

10. dUTP nucleotidohydrolase (rxn01519_c0), EC 3.6.1.23, 3.6.1.9, 3.6.1.19
   H2O + dUTP -> 2 H+ + PPi + dUMP  (cytosol)
   Genes: k141_134_9792_11186

11. 5,10-Methylenetetrahydrofolate:dUMP C-methyltransferase (rxn01520_c0), EC 2.1.1.45
   dUMP + 5-10-Methylenetetrahydrofolate -> Dihydrofolate + dTMP  (cytosol)
   Genes: k141_217_1095_1895

12. XTP pyrophosphohydrolase (rxn01962_c0), EC 3.6.1.23, 3.6.1.9, 3.6.1.19
   H2O + XTP -> 2 H+ + PPi + XMP  (cytosol)
   Genes: k141_134_9792_11186

13. Deamino-NAD+ nucleotidohydrolase (rxn02154_c0), EC 3.6.1.23, 3.6.1.9, 3.6.1.19
   H2O + Deamido-NAD -> 2 H+ + AMP + Nicotinate ribonucleotide  (cytosol)
   Genes: k141_134_9792_11186

14. Dephospho-CoA nucleotidohydrolase (rxn02176_c0), EC 3.6.1.23, 3.6.1.9, 3.6.1.19
   H2O + Dephospho-CoA -> 2 H+ + AMP + Phosphopantetheine  (cytosol)
   Genes: k141_134_9792_11186

15. 2'-Deoxyinosine-5'-triphosphate pyrophosphohydrolase (rxn02518_c0), EC 3.6.1.23, 3.6.1.9, 3.6.1.19
   H2O + dITP -> 2 H+ + PPi + dIMP  (cytosol)
   Genes: k141_134_9792_11186

16. Dinucleotide nucleotidohydrolase (rxn05763_c0), EC 3.6.1.23, 3.6.1.9, 3.6.1.19
   H2O + Dinucleotide -> 2 Mononucleotide  (cytosol)
   Genes: k141_134_9792_11186

17. inosine triphosphate pyrophosphatase (rxn11771_c0), EC 3.6.1.23, 3.6.1.9, 3.6.1.19
   H2O + 6-Thioinosine-5'-triphosphate -> H+ + PPi + 6-Thioinosine 5'-monophosphate  (cytosol)
   Genes: k141_134_9792_11186